Fatty acid activation (cytosolic) in Homo sapiens
Subsystem of blankName (saracardoso/Metabolic_Models), a genome-scale metabolic model of Homo sapiens. It holds 67 reactions and 17 genes.

reaction | equation | compartment | EC | gene rule | PMID
MAR00156 | AMP + butyryl-CoA + PPi <-> ATP + butyrate + CoA | cytosol | 6.2.1.2 | ACSM3 or ACSM2B or ACSM1 or ACSM5 or ACSM2A or ACSM4 | -
MAR00165 | AMP + pentanoyl-CoA + PPi <-> ATP + CoA + valeric acid | cytosol | 6.2.1.2 | ACSM3 or ACSM2B or ACSM1 or ACSM5 or ACSM2A or ACSM4 | -
MAR00168 | AMP + hexanoyl-CoA + PPi <-> ATP + CoA + hexanoic acid | cytosol | 6.2.1.2 | ACSM3 or ACSM2B or ACSM1 or ACSM5 or ACSM2A or ACSM4 | -
MAR00171 | AMP + heptanoyl-CoA + PPi -> ATP + CoA + heptylic acid | cytosol | 6.2.1.2 | ACSM3 or ACSM2B or ACSM1 or ACSM5 or ACSM2A or ACSM4 | - Closed in the default model.
MAR00174 | AMP + octanoyl-CoA + PPi <-> ATP + CoA + octanoic acid | cytosol | 6.2.1.2 | ACSM3 or ACSM2B or ACSM1 or ACSM5 or ACSM2A or ACSM4 | -
MAR00177 | AMP + nonanoyl-CoA + PPi -> ATP + CoA + nonanoic acid | cytosol | 6.2.1.2 | ACSM3 or ACSM2B or ACSM1 or ACSM5 or ACSM2A or ACSM4 | - Closed in the default model.
MAR00180 | AMP + decanoyl-CoA + PPi <-> ATP + CoA + decanoic acid | cytosol | 6.2.1.2 | ACSM3 or ACSM2B or ACSM1 or ACSM5 or ACSM2A or ACSM4 | -
MAR00184 | AMP + PPi + undecanoyl-CoA -> ATP + CoA + undecylic acid | cytosol | 6.2.1.2 | ACSM3 or ACSM2B or ACSM1 or ACSM5 or ACSM2A or ACSM4 | - Closed in the default model.
MAR00188 | AMP + lauroyl-CoA + PPi <-> ATP + CoA + lauric acid | cytosol | 6.2.1.3 | ACSL4 or ACSBG1 or ACSL3 or ACSBG2 or SLC27A2 or ACSL1 or ACSL6 or ACSL5 or MEIKIN | -
MAR00192 | AMP + PPi + tridecanoyl-CoA <-> ATP + CoA + tridecylic acid | cytosol | 6.2.1.3 | ACSL4 or ACSBG1 or ACSL3 or ACSBG2 or SLC27A2 or ACSL1 or ACSL6 or ACSL5 or MEIKIN | -
MAR00196 | AMP + myristoyl-CoA + PPi <-> ATP + CoA + myristic acid | cytosol | 6.2.1.3 | ACSL4 or ACSBG1 or ACSL3 or ACSBG2 or SLC27A2 or ACSL1 or ACSL6 or ACSL5 or MEIKIN | -
MAR00200 | (9E)-tetradecenoic acid + ATP + CoA -> (9E)-tetradecenoyl-CoA + AMP + PPi | cytosol | 6.2.1.3 | ACSL4 or ACSBG1 or ACSL3 or ACSBG2 or SLC27A2 or ACSL1 or ACSL6 or ACSL5 or MEIKIN | - Closed in the default model.
MAR00204 | (7Z)-tetradecenoic acid + ATP + CoA <-> (7Z)-tetradecenoyl-CoA + AMP + PPi | cytosol | 6.2.1.3 | ACSL4 or ACSBG1 or ACSL3 or ACSBG2 or SLC27A2 or ACSL1 or ACSL6 or ACSL5 or MEIKIN | -
MAR00209 | 5-tetradecenoyl-CoA + AMP + PPi -> ATP + CoA + physeteric acid | cytosol | 6.2.1.3 | ACSL4 or ACSBG1 or ACSL3 or ACSBG2 or SLC27A2 or ACSL1 or ACSL6 or ACSL5 or MEIKIN | - Closed in the default model.
MAR00213 | AMP + pentadecanoyl-CoA + PPi <-> ATP + CoA + pentadecylic acid | cytosol | 6.2.1.3 | ACSL4 or ACSBG1 or ACSL3 or ACSBG2 or SLC27A2 or ACSL1 or ACSL6 or ACSL5 or MEIKIN | -
MAR00217 | AMP + palmitoyl-CoA + PPi -> ATP + CoA + palmitate | cytosol | 6.2.1.3 | ACSL4 or ACSBG1 or ACSL3 or ACSBG2 or SLC27A2 or ACSL1 or ACSL6 or ACSL5 or MEIKIN | 8584017, 10548543, 17379924, 17681178, 10548543 Closed in the default model.
MAR00226 | AMP + palmitoleoyl-CoA + PPi <-> ATP + CoA + palmitolate | cytosol | 6.2.1.3 | ACSL4 or ACSBG1 or ACSL3 or ACSBG2 or SLC27A2 or ACSL1 or ACSL6 or ACSL5 or MEIKIN | 8584017, 9784915, 10479480
MAR00233 | 7-hexadecenoyl-CoA + AMP + PPi -> 7-palmitoleic acid + ATP + CoA | cytosol | 6.2.1.3 | ACSL4 or ACSBG1 or ACSL3 or ACSBG2 or SLC27A2 or ACSL1 or ACSL6 or ACSL5 or MEIKIN | - Closed in the default model.
MAR00237 | AMP + heptadecanoyl-CoA + PPi <-> ATP + CoA + margaric acid | cytosol | 6.2.1.3 | ACSL4 or ACSBG1 or ACSL3 or ACSBG2 or SLC27A2 or ACSL1 or ACSL6 or ACSL5 or MEIKIN | -
MAR00241 | (10Z)-heptadecenoic acid + ATP + CoA <-> (10Z)-heptadecenoyl-CoA + AMP + PPi | cytosol | 6.2.1.3 | ACSL4 or ACSBG1 or ACSL3 or ACSBG2 or SLC27A2 or ACSL1 or ACSL6 or ACSL5 or MEIKIN | -
MAR00245 | 9-heptadecenoyl-CoA + AMP + PPi <-> 9-heptadecylenic acid + ATP + CoA | cytosol | 6.2.1.3 | ACSL4 or ACSBG1 or ACSL3 or ACSBG2 or SLC27A2 or ACSL1 or ACSL6 or ACSL5 or MEIKIN | -
MAR00249 | AMP + PPi + stearoyl-CoA <-> ATP + CoA + stearate | cytosol | 6.2.1.3 | ACSL4 or ACSBG1 or ACOT2 or ACSL3 or ACSBG2 or SLC27A2 or ACSL1 or ACSL6 or ACOT4 or ACSL5 or MEIKIN | 8584017
MAR00255 | (13Z)-octadecenoic acid + ATP + CoA -> (13Z)-octadecenoyl-CoA + AMP + PPi | cytosol | 6.2.1.3 | ACSL4 or ACSBG1 or ACSL3 or ACSBG2 or SLC27A2 or ACSL1 or ACSL6 or ACSL5 or MEIKIN | - Closed in the default model.
MAR00271 | (13Z)-octadecenoyl-CoA + AMP + PPi -> (7Z)-octadecenoic acid + ATP + CoA | cytosol | 6.2.1.3 | ACSL4 or ACSBG1 or ACSL3 or ACSBG2 or SLC27A2 or ACSL1 or ACSL6 or ACSL5 or MEIKIN | - Closed in the default model.
MAR00259 | AMP + cis-vaccenoyl-CoA + PPi <-> ATP + cis-vaccenic acid + CoA | cytosol | 6.2.1.3 | ACSL4 or ACSBG1 or ACSL3 or ACSBG2 or SLC27A2 or ACSL1 or ACSL6 or ACSL5 or MEIKIN | -
MAR00263 | ATP + CoA + oleate -> AMP + oleoyl-CoA + PPi | cytosol | 6.2.1.3 | ACSL4 or ACSBG1 or ACSL3 or ACSBG2 or SLC27A2 or ACSL1 or ACSL6 or ACSL5 or MEIKIN | 8584017
MAR00267 | (9E)-octadecenoyl-CoA + AMP + PPi -> ATP + CoA + elaidate | cytosol | 6.2.1.3 | ACSL4 or ACSBG1 or ACSL3 or ACSBG2 or SLC27A2 or ACSL1 or ACSL6 or ACSL5 or MEIKIN | - Closed in the default model.
MAR00275 | (6Z,9Z)-octadecadienoic acid + ATP + CoA <-> (6Z,9Z)-octadecadienoyl-CoA + AMP + PPi | cytosol | 6.2.1.3 | ACSL4 or ACSBG1 or ACSL3 or ACSBG2 or SLC27A2 or ACSL1 or ACSL6 or ACSL5 or MEIKIN | -
MAR00279 | AMP + nonadecanoyl-CoA + PPi <-> ATP + CoA + nonadecylic acid | cytosol | 6.2.1.3 | ACSL4 or ACSBG1 or ACSL3 or ACSBG2 or SLC27A2 or ACSL1 or ACSL6 or ACSL5 or MEIKIN | -
MAR00283 | AMP + eicosanoyl-CoA + PPi -> ATP + CoA + eicosanoate | cytosol | 6.2.1.3 | ACSL4 or ACSBG1 or ACSL3 or ACSBG2 or SLC27A2 or ACSL1 or ACSL6 or ACSL5 or MEIKIN | - Closed in the default model.
MAR00289 | (13Z)-eicosenoic acid + ATP + CoA <-> (13Z)-eicosenoyl-CoA + AMP + PPi | cytosol | 6.2.1.3 | ACSL4 or ACSBG1 or ACSL3 or ACSBG2 or SLC27A2 or ACSL1 or ACSL6 or ACSL5 or MEIKIN | -
MAR00293 | (11Z)-eicosenoyl-CoA + AMP + PPi <-> ATP + cis-gondoic acid + CoA | cytosol | 6.2.1.3 | ACSL4 or ACSBG1 or ACSL3 or ACSBG2 or SLC27A2 or ACSL1 or ACSL6 or ACSL5 or MEIKIN | -
MAR00297 | 9-eicosenoic acid + ATP + CoA <-> 9-eicosenoyl-CoA + AMP + PPi | cytosol | 6.2.1.3 | ACSL4 or ACSBG1 or ACSL3 or ACSBG2 or SLC27A2 or ACSL1 or ACSL6 or ACSL5 or MEIKIN | -
MAR00301 | (8Z,11Z)-eicosadienoyl-CoA + AMP + PPi <-> 8,11-eicosadienoic acid + ATP + CoA | cytosol | 6.2.1.3 | ACSL4 or ACSBG1 or ACSL3 or ACSBG2 or SLC27A2 or ACSL1 or ACSL6 or ACSL5 or MEIKIN | -
MAR00305 | (5Z,8Z,11Z)-eicosatrienoyl-CoA + AMP + PPi <-> ATP + CoA + mead acid | cytosol | 6.2.1.3 | ACSL4 or ACSBG1 or ACSL3 or ACSBG2 or SLC27A2 or ACSL1 or ACSL6 or ACSL5 or MEIKIN | -
MAR00309 | AMP + heneicosanoyl-CoA + PPi <-> ATP + CoA + henicosanoic acid | cytosol | 6.2.1.3 | ACSL4 or ACSBG1 or ACSL3 or ACSBG2 or SLC27A2 or ACSL1 or ACSL6 or ACSL5 or MEIKIN | -
MAR00313 | AMP + docosanoyl-CoA + PPi <-> ATP + behenic acid + CoA | cytosol | 6.2.1.3 | ACSL4 or ACSBG1 or ACSL3 or ACSBG2 or SLC27A2 or ACSL1 or ACSL6 or ACSL5 or MEIKIN | -
MAR00319 | (13Z)-docosenoyl-CoA + AMP + PPi <-> ATP + cis-erucic acid + CoA | cytosol | 6.2.1.3 | ACSL4 or ACSBG1 or ACSL3 or ACSBG2 or SLC27A2 or ACSL1 or ACSL6 or ACSL5 or MEIKIN | -
MAR00323 | (11Z)-docosenoyl-CoA + AMP + PPi <-> ATP + cis-cetoleic acid + CoA | cytosol | 6.2.1.3 | ACSL4 or ACSBG1 or ACSL3 or ACSBG2 or SLC27A2 or ACSL1 or ACSL6 or ACSL5 or MEIKIN | -
MAR00327 | AMP + PPi + tricosanoyl-CoA <-> ATP + CoA + tricosanoic acid | cytosol | 6.2.1.3 | ACSL4 or ACSBG1 or ACSL3 or ACSBG2 or SLC27A2 or ACSL1 or ACSL6 or ACSL5 or MEIKIN | -
MAR00331 | AMP + PPi + tetracosanoyl-CoA -> ATP + CoA + lignocerate | cytosol | 6.2.1.3 | ACSL4 or ACSBG1 or ACSL3 or ACSBG2 or SLC27A2 or ACSL1 or ACSL6 or ACSL5 or MEIKIN | - Closed in the default model.
MAR00337 | (15Z)-tetracosenoyl-CoA + AMP + PPi <-> ATP + CoA + nervonic acid | cytosol | 6.2.1.3 | ACSL4 or ACSBG1 or ACSL3 or ACSBG2 or SLC27A2 or ACSL1 or ACSL6 or ACSL5 or MEIKIN | -
MAR00341 | AMP + hexacosanoyl-CoA + PPi <-> ATP + cerotic acid + CoA | cytosol | 6.2.1.3 | ACSL4 or ACSBG1 or ACSL3 or ACSBG2 or SLC27A2 or ACSL1 or ACSL6 or ACSL5 or MEIKIN | -
MAR00345 | AMP + hexacosenoyl-CoA + PPi <-> ATP + CoA + ximenic acid | cytosol | 6.2.1.3 | ACSL4 or ACSBG1 or ACSL3 or ACSBG2 or SLC27A2 or ACSL1 or ACSL6 or ACSL5 or MEIKIN | -
MAR00349 | AMP + linolenoyl-CoA + PPi <-> ATP + CoA + linolenate | cytosol | 6.2.1.3 | ACSL4 or ACSBG1 or ACSL3 or ACSBG2 or SLC27A2 or ACSL1 or ACSL6 or ACSL5 or MEIKIN | -
MAR00353 | (6Z,9Z,12Z,15Z)-octadecatetraenoyl-CoA + AMP + PPi <-> ATP + CoA + stearidonic acid | cytosol | 6.2.1.3 | ACSL4 or ACSBG1 or ACSL3 or ACSBG2 or SLC27A2 or ACSL1 or ACSL6 or ACSL5 or MEIKIN | -
MAR00357 | (8Z,11Z,14Z,17Z)-eicosatetraenoyl-CoA + AMP + PPi <-> ATP + CoA + omega-3-arachidonic acid | cytosol | 6.2.1.3 | ACSL4 or ACSBG1 or ACSL3 or ACSBG2 or SLC27A2 or ACSL1 or ACSL6 or ACSL5 or MEIKIN | -
MAR00361 | (5Z,8Z,11Z,14Z,17Z)-eicosapentaenoyl-CoA + AMP + PPi <-> ATP + CoA + EPA | cytosol | 6.2.1.3 | ACSL4 or ACSBG1 or ACSL3 or ACSBG2 or SLC27A2 or ACSL1 or ACSL6 or ACSL5 or MEIKIN | 10479480, 9784915, 10479480, 9784915
MAR00365 | (7Z,10Z,13Z,16Z,19Z)-docosapentaenoyl-CoA + AMP + PPi <-> ATP + CoA + DPA | cytosol | 6.2.1.3 | ACSL4 or ACSBG1 or ACSL3 or ACSBG2 or SLC27A2 or ACSL1 or ACSL6 or ACSL5 or MEIKIN | -
MAR00369 | (9Z,12Z,15Z,18Z,21Z)-TPA + ATP + CoA <-> (9Z,12Z,15Z,18Z,21Z)-tetracosapentaenoyl-CoA + AMP + PPi | cytosol | 6.2.1.3 | ACSL4 or ACSBG1 or ACSL3 or ACSBG2 or SLC27A2 or ACSL1 or ACSL6 or ACSL5 or MEIKIN | -
MAR00373 | (6Z,9Z,12Z,15Z,18Z,21Z)-THA + ATP + CoA <-> (6Z,9Z,12Z,15Z,18Z,21Z)-tetracosahexaenoyl-CoA + AMP + PPi | cytosol | 6.2.1.3 | ACSL4 or ACSBG1 or ACSL3 or ACSBG2 or SLC27A2 or ACSL1 or ACSL6 or ACSL5 or MEIKIN | 9784915, 9784915
MAR00377 | (4Z,7Z,10Z,13Z,16Z,19Z)-docosahexaenoyl-CoA + AMP + PPi <-> ATP + CoA + DHA | cytosol | 6.2.1.3 | ACSL4 or ACSBG1 or ACSL3 or ACSBG2 or SLC27A2 or ACSL1 or ACSL6 or ACSL5 or MEIKIN | -
MAR00381 | (11Z,14Z,17Z)-eicosatrienoic acid + ATP + CoA <-> (11Z,14Z,17Z)-eicosatrienoyl-CoA + AMP + PPi | cytosol | 6.2.1.3 | ACSL4 or ACSBG1 or ACSL3 or ACSBG2 or SLC27A2 or ACSL1 or ACSL6 or ACSL5 or MEIKIN | -
MAR00385 | 13,16,19-docosatrienoic acid + ATP + CoA <-> 13,16,19-docosatrienoyl-CoA + AMP + PPi | cytosol | 6.2.1.3 | ACSL4 or ACSBG1 or ACSL3 or ACSBG2 or SLC27A2 or ACSL1 or ACSL6 or ACSL5 or MEIKIN | -
MAR00389 | 10,13,16,19-docosatetraenoic acid + ATP + CoA <-> 10,13,16,19-docosatetraenoyl-CoA + AMP + PPi | cytosol | 6.2.1.3 | ACSL4 or ACSBG1 or ACSL3 or ACSBG2 or SLC27A2 or ACSL1 or ACSL6 or ACSL5 or MEIKIN | -
MAR00393 | 12,15,18,21-tetracosatetraenoic acid + ATP + CoA <-> 12,15,18,21-tetracosatetraenoyl-CoA + AMP + PPi | cytosol | 6.2.1.3 | ACSL4 or ACSBG1 or ACSL3 or ACSBG2 or SLC27A2 or ACSL1 or ACSL6 or ACSL5 or MEIKIN | -
MAR00397 | AMP + linoleoyl-CoA + PPi <-> ATP + CoA + linoleate | cytosol | 6.2.1.3 | ACSL4 or ACSBG1 or ACSL3 or ACSBG2 or SLC27A2 or ACSL1 or ACSL6 or ACSL5 or MEIKIN | 8584017
MAR00401 | AMP + gamma-linolenoyl-CoA + PPi <-> ATP + CoA + gamma-linolenate | cytosol | 6.2.1.3 | ACSL4 or ACSBG1 or ACSL3 or ACSBG2 or SLC27A2 or ACSL1 or ACSL6 or ACSL5 or MEIKIN | 8584017
MAR00405 | AMP + dihomo-gamma-linolenoyl-CoA + PPi <-> ATP + CoA + dihomo-gamma-linolenate | cytosol | 6.2.1.3 | ACSL4 or ACSBG1 or ACSL3 or ACSBG2 or SLC27A2 or ACSL1 or ACSL6 or ACSL5 or MEIKIN | -
MAR00409 | AMP + arachidonyl-CoA + PPi <-> arachidonate + ATP + CoA | cytosol | 6.2.1.3 | ACSL4 or ACSBG1 or ACSL3 or ACSBG2 or SLC27A2 or ACSL1 or ACSL6 or ACSL5 or MEIKIN | 8584017, 12525535, 11889465
MAR00413 | (7Z,10Z,13Z,16Z)-docosatetraenoyl-CoA + AMP + PPi <-> adrenic acid + ATP + CoA | cytosol | 6.2.1.3 | ACSL4 or ACSBG1 or ACSL3 or ACSBG2 or SLC27A2 or ACSL1 or ACSL6 or ACSL5 or MEIKIN | -
MAR00417 | (9Z,12Z,15Z,18Z)-TTA + ATP + CoA <-> (9Z,12Z,15Z,18Z)-tetracosatetraenoyl-CoA + AMP + PPi | cytosol | 6.2.1.3 | ACSL4 or ACSBG1 or ACSL3 or ACSBG2 or SLC27A2 or ACSL1 or ACSL6 or ACSL5 or MEIKIN | -
MAR00421 | (6Z,9Z,12Z,15Z,18Z)-TPA + ATP + CoA <-> (6Z,9Z,12Z,15Z,18Z)-tetracosapentaenoyl-CoA + AMP + PPi | cytosol | 6.2.1.3 | ACSL4 or ACSBG1 or ACSL3 or ACSBG2 or SLC27A2 or ACSL1 or ACSL6 or ACSL5 or MEIKIN | 10479480, 9784915, 10479480, 9784915
MAR00425 | (4Z,7Z,10Z,13Z,16Z)-DPA + ATP + CoA <-> (4Z,7Z,10Z,13Z,16Z)-docosapentaenoyl-CoA + AMP + PPi | cytosol | 6.2.1.3 | ACSL4 or ACSBG1 or ACSL3 or ACSBG2 or SLC27A2 or ACSL1 or ACSL6 or ACSL5 or MEIKIN | -
MAR00429 | (11Z,14Z)-eicosadienoic acid + ATP + CoA <-> (11Z,14Z)-eicosadienoyl-CoA + AMP + PPi | cytosol | 6.2.1.3 | ACSL4 or ACSBG1 or ACSL3 or ACSBG2 or SLC27A2 or ACSL1 or ACSL6 or ACSL5 or MEIKIN | -
MAR00433 | (13Z,16Z)-docosadienoic acid + ATP + CoA <-> (13Z,16Z)-docosadienoyl-CoA + AMP + PPi | cytosol | 6.2.1.3 | ACSL4 or ACSBG1 or ACSL3 or ACSBG2 or SLC27A2 or ACSL1 or ACSL6 or ACSL5 or MEIKIN | -
MAR00437 | 10,13,16-docosatrienoyl-CoA + AMP + PPi <-> 10,13,16-docosatriynoic acid + ATP + CoA | cytosol | 6.2.1.3 | ACSL4 or ACSBG1 or ACSL3 or ACSBG2 or SLC27A2 or ACSL1 or ACSL6 or ACSL5 or MEIKIN | -